Cholesterol degradation in an organism or community that the file does not name
Subsystem of SRR9205603.asm1 (Gibbons-Lab/2021_microbiome_course_data), a genome-scale metabolic model of an organism or community that the file does not name. It holds 29 reactions and 1 gene.
The model file names no subsystems; reactions are grouped by the subsystem or pathway that their identifiers have in BiGG, VMH, KEGG or MetaCyc, so a group may be only a fragment of its pathway.

1. MNXR19104 (CHOL1)
   Chsterol c + NAD+ → Cholest-4-en-3-one + H+ + NADH  (cytosol)
   Genes: k141_157_62

2. MNXR19061 (CYP1)
   Cholest-4-en-3-one + NADH + O2 → H+ + H2O + 26-Hydroxycholest-4-en-3-one + NAD+  (cytosol)

3. CYP2
   26-Hydroxycholest-4-en-3-one + NAD+ → H+ + NADH + 26-Oxocholest-4-en-3-one  (cytosol)

4. CYP3
   H+ + NADH + O2 + 26-Oxocholest-4-en-3-one → 26-Carboxycholest-4-en-3-one + H2O + NAD+  (cytosol)

5. MNXR86378 (FADD17)
   ATP + 26-Carboxycholest-4-en-3-one + CoA + 3 H+ → ADP + CoA-cholest-4-en-3-one C8 side chain + Phosphate  (cytosol)

6. MNXR87732 (FADE281)
   CoA-cholest-4-en-3-one C8 side chain + FAD → CoA-24-ene-cholest-4-en-3-one C8 side chain + FADH2  (cytosol)

7. ECHA191
   CoA-24-ene-cholest-4-en-3-one C8 side chain + H2O ⇌ CoA-24-hydroxy-cholest-4-en-3-one C8 side chain  (cytosol)

8. FADB2
   CoA-24-hydroxy-cholest-4-en-3-one C8 side chain + NAD+ → H+ + NADH + CoA-24-one-cholest-4-en-3-one C8 side chain  (cytosol)

9. MNXR76950 (FADE51)
   CoA + CoA-24-one-cholest-4-en-3-one C8 side chain → CoA-cholest-4-en-3-one C5 side chain + Propanoyl-CoA  (cytosol)

10. MNXR87732 (CHOLCOA)
   CoA-cholest-4-en-3-one C5 side chain + FAD → CoA-22-ene-cholest-4-en-3-one C5 side chain + FADH2  (cytosol)

11. ECHA192
   CoA-22-ene-cholest-4-en-3-one C5 side chain + H2O ⇌ CoA-22-hydroxy-cholest-4-en-3-one C5 side chain  (cytosol)

12. FADB3
   CoA-22-hydroxy-cholest-4-en-3-one C5 side chain + NAD+ → H+ + NADH + CoA-22-one-cholest-4-en-3-one C5 side chain  (cytosol)

13. MNXR22325 (FADE52)
   CoA + CoA-22-one-cholest-4-en-3-one C5 side chain → Acetyl-CoA + CoA-cholest-4-en-3-one C3 side chain  (cytosol)

14. MNXR87738 (FADE282)
   CoA-cholest-4-en-3-one C3 side chain + FAD + H+ → CoA-20-ene-cholest-4-en-3-one C5 side chain + FADH2  (cytosol)

15. ECHA193
   CoA-20-ene-cholest-4-en-3-one C5 side chain + H2O ⇌ CoA-20-hydroxy-cholest-4-en-3-one C5 side chain  (cytosol)

16. MNXR76960 (PRCOA1)
   CoA-20-hydroxy-cholest-4-en-3-one C5 side chain → Androst-4-ene-3,17-dione + 4 H+ + Propanoyl-CoA  (cytosol)

17. MNXR85993 (KSTD)
   Androst-4-ene-3,17-dione + NAD+ → Androsta-1,4-diene-3,17-dione + H+ + NADH  (cytosol)

18. R09860 (KSH)
   Androsta-1,4-diene-3,17-dione + H+ + NADH + O2 → 9alpha-Hydroxyandrosta-1,4-diene-3,17-dione + H2O + NAD+  (cytosol)

19. MNXR19078 (3HSA)
   9alpha-Hydroxyandrosta-1,4-diene-3,17-dione → Secophenol  (cytosol)

20. MNXR75761 (HSA)
   Secophenol + Reduced FMN + O2 → 3,4-Dihydroxy-9,10-secoandrosta-1,3,5(10)-triene-9,17-dione + FMN C17H19N4O9P + H2O  (cytosol)

21. R04597 (HSAC)
   3,4-Dihydroxy-9,10-secoandrosta-1,3,5(10)-triene-9,17-dione + O2 → 9,10-disecoandrosta-1(10),2-dien-4-oate  (cytosol)

22. MNXR76953 (HDAD)
   9,10-disecoandrosta-1(10),2-dien-4-oate + H2O → (2Z,4Z)-2-Hydroxyhexa-2,4-dienoic acid + 3-[(3aS,4S,7aS)-7a-Methyl-1,5-dioxo-octahydro-1H-inden-4-yl]propanoic acid  (cytosol)

23. R09960 (HSAE)
   H2O + (2Z,4Z)-2-Hydroxyhexa-2,4-dienoic acid → 4-Hydroxy-2-oxohexanoic acid + H+  (cytosol)

24. MNXR22341 (FADD3)
   ATP + CoA + 3 H+ + 3-[(3aS,4S,7aS)-7a-Methyl-1,5-dioxo-octahydro-1H-inden-4-yl]propanoic acid → AMP + 3-[(3aS,4S,7aS)-7a-Methyl-1,5-dioxo-octahydro-1H-inden-4-yl]propanoyl-CoA; + Diphosphate  (cytosol)

25. HIPB
   H+ + 3-[(3aS,4S,7aS)-7a-Methyl-1,5-dioxo-octahydro-1H-inden-4-yl]propanoyl-CoA; + NADH → 5-hydroxy-3-[(3aS,4S,5R,7aS)-7a-methyl-1,5-dioxo-octahydro-1H-inden-4-yl]propanoyl-CoA + NAD+  (cytosol)

26. MNXR87739 (FADE30)
   5-hydroxy-3-[(3aS,4S,5R,7aS)-7a-methyl-1,5-dioxo-octahydro-1H-inden-4-yl]propanoyl-CoA + FAD → FADH2 + (2E)-3-[(3aS,4S,5R,7aS)-5-hydroxy-7a-methyl-1-oxo-octahydro-1H-inden-4-yl]prop-2-enoyl-CoA  (cytosol)

27. MNXR84970 (ECHA20)
   H2O + (2E)-3-[(3aS,4S,5R,7aS)-5-hydroxy-7a-methyl-1-oxo-octahydro-1H-inden-4-yl]prop-2-enoyl-CoA → 3-[(3aS,4S,5R,7aS)-5-hydroxy-7a-methyl-1-oxo-octahydro-1H-inden-4-yl]-3-hydroxypropanoyl-CoA  (cytosol)

28. MNXR22345 (CHCD)
   3-[(3aS,4S,5R,7aS)-5-hydroxy-7a-methyl-1-oxo-octahydro-1H-inden-4-yl]-3-hydroxypropanoyl-CoA + NAD+ → H+ + 3-[(3aS,4S,5R,7aS)-5-hydroxy-7a-methyl-1-oxo-octahydro-1H-inden-4-yl]-3-oxopropanoyl-CoA + NADH  (cytosol)

29. HIAA
   H2O + 3-[(3aS,4S,5R,7aS)-5-hydroxy-7a-methyl-1-oxo-octahydro-1H-inden-4-yl]-3-oxopropanoyl-CoA → Acetyl-CoA + 3-[(3aS,4S,5R,7aS)-5-hydroxy-7a-methyl-1-oxo-octahydro-1H-indene-4-carboxylate  (cytosol)